Glycine, serine and threonine metabolism in an organism or community that the file does not name
Subsystem of P3_E10 (Mvgnu/glyclact), a genome-scale metabolic model of an organism or community that the file does not name. It holds 6 reactions and 5 genes.
The model file names no subsystems; reactions are grouped by the subsystem or pathway that their identifiers have in BiGG, VMH, KEGG or MetaCyc, so a group may be only a fragment of its pathway.

reaction | equation | compartment | EC | gene rule | PMID
ALAS | Glycine + H+ + Succinyl-CoA ⇌ 5-Amino-4-oxopentanoate + CO2 + CoA | cytosol | - | - | -
CHOLD3 | Choline + NADP+ → Betaine aldehyde + H+ + NADPH | cytosol | - | CIOKGNMK_03893 | -
BEF | Betaine aldehyde + FAD + H2O → FADH2 + Glycine betaine + H+ | cytosol | - | CIOKGNMK_00224 | -
Betaine-aldehyde dehydrogenase | Betaine aldehyde + H2O + NAD+ → Glycine betaine + 2 H+ + NADH | cytosol | 1.2.1.8 | CIOKGNMK_00225 | -
DABAAT | L-2,4-Diaminobutanoate + 2-Oxoglutarate + H+ → L-Aspartate 4-semialdehyde + L-Glutamate | cytosol | 2.6.1.76 | CIOKGNMK_00320 | -
Serine racemase | L-Serine ⇌ D-Serine | cytosol | 5.1.1.10, 5.1.1.18 | CIOKGNMK_03566 | -

Genes: CIOKGNMK_00224, CIOKGNMK_00225, CIOKGNMK_03893, CIOKGNMK_00320, CIOKGNMK_03566